Sulfur metabolism in an organism or community that the file does not name
Subsystem of SRR9275086.asm1 (Gibbons-Lab/2021_microbiome_course_data), a genome-scale metabolic model of an organism or community that the file does not name. It holds 4 reactions.
The model file names no subsystems; reactions are grouped by the subsystem or pathway that their identifiers have in BiGG, VMH, KEGG or MetaCyc, so a group may be only a fragment of its pathway.

- Reduced FMN + O2 + Taurine -> Aminoacetaldehyde + FMN C17H19N4O9P + H2O + H+ + Sulfite in the cytosol. FMNH2 dependent monooxygenase, no gene assigned. MetaNetX MNXR99498.
- Aminoacetaldehyde + H2O + NAD+ <-> Glycine + 2 H+ + NADH in the cytosol. Aminoacetaldehyde oxidation, no gene assigned. MetaNetX MNXR95752.
- Methanethiol + 3 H2O + 3 NADP+ <-> 4 H+ + Methanesulfonate + 3 NADPH in the cytosol. Metanesulfonate reductase  NADPH2 (EC 1.8.2.2), no gene assigned. MetaNetX MNXR101743.
- 2 H+ + Adenosine 3',5'-bisphosphate + Sulfate <-> H2O + 3'-Phosphoadenylyl sulfate in the cytosol. PAPSSH (EC 3.6.2.2), no gene assigned. Rhea 11232, 11233; KEGG R00507; MetaNetX MNXR102378.